# Caprolactam degradation - Alicycliphilus denitrificans K601
KEGG pathway adk00930
Organism: Alicycliphilus denitrificans K601 (Prokaryotes > Bacteria > Betaproteobacteria > Alicycliphilus)
Projected from a reference pathway through KEGG orthologs, so not all of it need apply to this organism.
Only part of this genome's gene assignments is listed here.
Class: Metabolism > Xenobiotics biodegradation and metabolism

[Reactions]
* epsilon-Caprolactone => 6-Hydroxyhexanoic acid. epsilon-Caprolactone + H2O <=> 6-Hydroxyhexanoic acid (R03751, EC 3.1.1.17). Catalysed by gluconolactonase: Alide2_0298.
* Cyclohexanol <=> Cyclohexanone. Cyclohexanone + NADH + H+ <=> Cyclohexanol + NAD+ (R02229, EC 1.1.1.163). Catalysed by cyclopentanol dehydrogenase: Alide2_4312.
